AGORA2 Acinetobacter baumannii OIFC0162: Glycolysis/gluconeogenesis
Organism: Acinetobacter baumannii OIFC0162
25 reactions and 36 genes.

- Ethanol + NAD+ <=> Acetaldehyde + H+ + NADH in the cytosol. alcohol dehydrogenase (ethanol) (EC 1.1.1.1, 1.1.1.71), encoded by ACIN5162_RS07975 or ACIN5162_RS15310 or ACIN5162_RS18670 or ACIN5162_RS05880 or ACIN5162_RS09650 or ACIN5162_RS15580.
- Acetaldehyde + H2O + NAD+ => Acetate + 2 H+ + NADH in the cytosol. Aldehyde Dehydrogenase (Acetaldehyde, NAD) (EC 1.2.1.3, 1.2.1.5), encoded by ACIN5162_RS18950 or ACIN5162_RS05830 or ACIN5162_RS22675 or ACIN5162_RS12915 or ACIN5162_RS05640 or ACIN5162_RS15595 or ACIN5162_RS14565.
- Acetate + ATP + CoA => Acetyl-CoA + AMP + Diphosphate in the cytosol. Acetyl Coenzyme A Synthetase (EC 6.2.1.1), encoded by ACIN5162_RS09030.
- S-Acetyldihydrolipoamide + CoA <=> Acetyl-CoA + dihydrolipoamide in the cytosol. pyruvate dehydrogenase (dihydrolipoamide) reversible (EC 2.3.1.12), encoded by ACIN5162_RS09120 or ACIN5162_RS21920.
- dihydrolipoamide + NAD+ => H+ + lipoamide + NADH in the cytosol. pyruvate dehydrogenase (dihydrolipoamide dehydrogenase) (EC 1.8.1.4), encoded by ACIN5162_RS13525 or ACIN5162_RS18750 or ACIN5162_RS21925.
- Acetaldehyde + Thiamine diphosphate <=> Hydroxy ethyl Thiamin diphosphate in the cytosol. Thiamin diphosphate carboxylase, encoded by ACIN5162_RS05650.
- D-Glyceraldehyde + H2O + NAD+ => D-glycerate + 2 H+ + NADH in the cytosol. aldehyde dehydrogenase D glyceraldehyde NAD, encoded by ACIN5162_RS14565 or ACIN5162_RS12915 or ACIN5162_RS05640 or ACIN5162_RS15595 or ACIN5162_RS22675 or ACIN5162_RS05830 or ACIN5162_RS18950.
- D-Glycerate 2-phosphate <=> H2O + Phosphoenolpyruvate in the cytosol. Enolase (EC 4.2.1.11), encoded by 903907.3.1052_3.peg.
- ADP + H+ + Phosphoenolpyruvate => ATP + Pyruvate in the cytosol. Pyruvate Kinase (EC 2.7.1.40), no gene assigned.
- L-lactate + NAD+ <=> H+ + NADH + Pyruvate in the cytosol. L-Lactate Dehydrogenase (EC 1.1.1.27), encoded by ACIN5162_RS10805.
- ATP + H2O + Pyruvate => AMP + 2 H+ + Phosphoenolpyruvate + phosphate in the cytosol. phosphoenolpyruvate synthase (EC 2.7.9.2), encoded by ACIN5162_RS15915.
- ATP + D-Fructose 1-phosphate => ADP + D-Fructose 1,6-bisphosphate + H+ in the cytosol. fructose-1-phosphate kinase (EC 2.7.1.56), encoded by ACIN5162_RS10265 and unknown gene.
- D-Fructose 1,6-bisphosphate <=> Dihydroxyacetone phosphate + Glyceraldehyde 3-phosphate in the cytosol. Fructose-Bisphosphate Aldolase (EC 4.1.2.13), encoded by 903907.3.3317_5.peg.
- Dihydroxyacetone phosphate <=> Glyceraldehyde 3-phosphate in the cytosol. Triose-Phosphate Isomerase (EC 5.3.1.1), encoded by 903907.3.1496_45.peg.
- Glyceraldehyde 3-phosphate + NAD+ + phosphate <=> 3-Phospho-D-glyceroyl phosphate + H+ + NADH in the cytosol. Glyceraldehyde-3-Phosphate Dehydrogenase (EC 1.2.1.12, 1.2.1.59), encoded by 903907.3.1662_13.peg or 903907.3.2935_11.peg.
- Glyceraldehyde 3-phosphate + NADP+ + phosphate <=> 3-Phospho-D-glyceroyl phosphate + H+ + NADPH in the cytosol. D-Glyceraldehyde-3-phosphate:NADP+ oxidoreductase(phosphorylating) (EC 1.2.1.13, 1.2.1.59), encoded by 903907.3.121_15.peg or 903907.3.1662_13.peg.
- 3-Phospho-D-glycerate + ATP <=> 3-Phospho-D-glyceroyl phosphate + ADP in the cytosol. Phosphoglycerate Kinase (EC 2.7.2.3), encoded by 903907.3.3315_30.peg.
- D-Fructose 1,6-bisphosphate + H2O => D-Fructose 6-phosphate + phosphate in the cytosol. Fructose-Bisphosphatase (EC 3.1.3.11), encoded by 903907.3.58_8.peg.
- beta-D-glucose 6-phosphate <=> D-Fructose 6-phosphate in the cytosol. beta-D-Glucose 6-phosphate ketol-isomerase (EC 5.3.1.9), encoded by ACIN5162_RS10830.
- D-Glucose 6-phosphate <=> D-Fructose 6-phosphate in the cytosol. Glucose-6-Phosphate Isomerase (EC 5.3.1.9), encoded by 903907.3.1216_27.peg.
- GTP + Oxaloacetate => CO2 + GDP + Phosphoenolpyruvate in the cytosol. Phosphoenolpyruvate Carboxykinase (GTP) (EC 4.1.1.32), encoded by 903907.3.3199_21.peg.
- ATP + D-Tagatose 6-phosphate => ADP + H+ + D-Tagatose 1,6-biphosphate in the cytosol. Phosphofructokinase (EC 2.7.1.11), encoded by ACIN5162_RS10265 and unknown gene.
- D-Glycerate 2-phosphate <=> 3-Phospho-D-glycerate in the cytosol. Phosphoglycerate Mutase (EC 5.4.2.1, 5.4.2.11, 5.4.2.12), encoded by ACIN5162_RS06545.
- D-Glucose 1-phosphate <=> D-Glucose 6-phosphate in the cytosol. Phosphoglucomutase (EC 5.4.2.2, 5.4.2.5, 5.4.2.8), encoded by ACIN5162_RS14195.
- D-Glucose 6-phosphate <=> beta-D-glucose 6-phosphate in the cytosol. alpha-D-Glucose 6-phosphate ketol-isomerase (EC 5.3.1.9), encoded by ACIN5162_RS10830.

Genes: ACIN5162_RS09030, ACIN5162_RS07975, ACIN5162_RS15310, ACIN5162_RS18670, ACIN5162_RS05880, ACIN5162_RS09650, ACIN5162_RS15580, ACIN5162_RS18950, ACIN5162_RS05830, ACIN5162_RS22675, ACIN5162_RS12915, ACIN5162_RS05640, ACIN5162_RS15595, ACIN5162_RS14565, 903907.3.1052_3.peg, 903907.3.3317_5.peg, 903907.3.58_8.peg, ACIN5162_RS10265, ACIN5162_RS10830, 903907.3.1662_13.peg, 903907.3.2935_11.peg, 903907.3.121_15.peg, ACIN5162_RS10805, ACIN5162_RS09120, ACIN5162_RS21920, ACIN5162_RS13525, ACIN5162_RS18750, ACIN5162_RS21925, 903907.3.3199_21.peg, 903907.3.1216_27.peg, 903907.3.3315_30.peg, ACIN5162_RS06545, ACIN5162_RS14195, ACIN5162_RS15915, ACIN5162_RS05650, 903907.3.1496_45.peg